Exchange and demand reactions in an organism or community that the file does not name
Subsystem of CHCC4895 (Chrats-Melkonian/mi_cheese), a genome-scale metabolic model of an organism or community that the file does not name. It holds 139 reactions.

Boundary reactions, extracellular space, both ways: D-Glucose; H2O; 1,4-alpha-D-glucan; H+; 2 Hydroxymethyl phenol; L-Leucine; 3'-AMP; 3'-cmp; 3'-GMP; 3'-UMP; L-Alanine; Chloride; L Arabinitol; Acetaldehyde; N-Acetyl-D-glucosamine; N-Acetyl-D-mannosamine; Phosphate; Riboflavin; R Acetoin; Ammonium; Adenine; Agmatine; D-Alanyl-D-alanine; D-Alanine; L-Glutamine; Glycine; L-Serine; L-Threonine; L-Arginine; Cys-Gly; Maltose; Maltotriose; Starch n=1200 repeat units (300 repeat units amylose, 900 repeat units amylopectin, corresponds to potatoe starch); N-Acetyl-D-glucosamine(anhydrous)N-Acetylmuramic acid; D Arabinose; Fe3+; Arbutin; L-Lysine; Ornithine; L-Aspartate; Potassium; L-Proline; Cellobiose; Methanol; Alpha Methyl D glucoside; Beta Methylglucoside; Butanesulfonate; Benzaldehyde; Benzoate; Calcium; Magnesium; Mn2+; Co2+; Zinc; Succinate; Formate; CO2; Coenzyme A; Cu2+; O2; L-Glutamate; Diacetyl; Deoxyribose; D-Serine; Fe2+; Formamide; D-Fructose; Fumarate; D-Galactose; Galactitol; D-Glucosamine; Glycerol 3-phosphate; Glycine betaine; Glycolate; Glycerol; Guanine; Hydrogen sulfide; Protoheme; L-Histidine; 4-Hydroxyphenylacetate; Hydroquinone; Hypoxanthine; L-Isoleucine; Isethionate; Lactose; Maltoheptaose; D-Mannose 1-phosphate; D-Mannose; Two linked disacharide pentapeptide murein units (uncrosslinked, middle of chain); Two disacharide linked murein units, pentapeptide crosslinked tetrapeptide (A2pm->D-ala) (middle of chain); Two disacharide linked murein units, pentapeptide corsslinked tripeptide (A2pm->A2pm) (middle of chain); Three linked disacharide pentapeptide murein units (uncrosslinked, middle of chain); Three disacharide linked murein units (pentapeptide crosslinked tetrapeptide (A2pm->D-ala) tetrapeptide corsslinked tetrapeptide (A2pm->D-ala)) (middle of chain); Two disacharide linked murein units, tetrapeptide corsslinked tetrapeptide (A2pm->D-ala) (middle of chain); Three disacharide linked murein units (tetrapeptide crosslinked tetrapeptide (A2pm->D-ala) & tetrapeptide corsslinked tetrapeptide (A2pm->D-ala)) (middle of chain); Two linked disacharide pentapeptide and tetrapeptide murein units (uncrosslinked, middle of chain); Two linked disacharide tetrapeptide murein units (uncrosslinked, middle of chain); Two linked disacharide tetrapeptide and tripeptide murein units (uncrosslinked, middle of chain); Two linked disacharide pentapeptide and tripeptide murein units (uncrosslinked, middle of chain); Melibiose; L-Methionine; L Methionine S oxide; L methionine R oxide; S-Methyl-L-methionine; D-Mannitol; Molybdate; Undecaprenyl-diphospho-N-acetylmuramoyl-(N-acetylglucosamine)-L-ala-D-glu-meso-2,6-diaminopimeloyl-D-ala-D-ala; Undecaprenyl diphosphate; Methanesulfonate; Nicotinate; NMN; Nicotinamide; Nitrite; (R)-Pantothenate; Putrescine; Pullulan (n=1200 repeat units, alpha-1,4 and alph-1,6 bounds); Pyruvate; Sulfate; Urate; L-Valine; Raffinose; Spermidine; Urea; D-Ribose; Salicin; Sulfur; Sucrose; L-tartrate; Thiamin; Trehalose; Thiosulfate; Trithionate; Undecaprenyl phosphate; Uracil; Xanthine.
Boundary reactions, cytosol, leaves the system: 5'-deoxyribose; Lipoate (protein bound); Molybdate; (2R,4S)-2-methyl-2,3,3,4-tetrahydroxytetrahydrofuran.